Bacillota_E_sp_3 (MetabioinfomicsLab/Sanguineti_2025_code): seed.pwy2
Organism: an organism or community that the file does not name
4 reactions and 5 genes.

- H2O + S-Dihydroorotate <=> H+ + N-Carbamoyl-L-aspartate in the cytosol. (S)-Dihydroorotate amidohydrolase (EC 3.5.2.3), encoded by mca_mca_bin_173119_contig_108148_2048_3211 or mca_mca_bin_173119_contig_115578_273_1841 or mca_mca_bin_173119_contig_115779_1795_356 or mca_mca_bin_173119_contig_126590_955_2. KEGG R01993; MetaNetX MNXR97428.
- H+ + NADPH + trdox => NADP + trdrd in the cytosol. NADPH:oxidized-thioredoxin oxidoreductase (EC 1.8.1.9, 1.6.4.5), encoded by mca_mca_bin_173119_contig_58544_3685_2789. KEGG R02016; MetaNetX MNXR104766.
- NADPH + S-Glutathionyl-L-cysteine => NADP + L-Cysteine + GSH in the cytosol. L-cysteine,glutathione:NADP+ oxidoreductase (disulfide-forming) (EC 1.8.1.9, 1.6.4.5), encoded by mca_mca_bin_173119_contig_58544_3685_2789. KEGG R00900; MetaNetX MNXR106738.
- 2 H+ + 2 NADPH + Methylselenic acid => 2 H2O + 2 NADP + Methaneselenol in the cytosol. methaneselenol:NADP+ oxidoreductase (EC 1.8.1.9, 1.6.4.5), encoded by mca_mca_bin_173119_contig_58544_3685_2789.

Genes: mca_mca_bin_173119_contig_108148_2048_3211, mca_mca_bin_173119_contig_115578_273_1841, mca_mca_bin_173119_contig_115779_1795_356, mca_mca_bin_173119_contig_126590_955_2, mca_mca_bin_173119_contig_58544_3685_2789